KBase model GCF_000217675.1: Peptidoglycan biosynthesis
Organism: Vibrio anguillarum 775
7 reactions and 4 genes.
The model file names no subsystems; reactions are grouped by the subsystem or pathway that their identifiers have in BiGG, VMH, KEGG or MetaCyc, so a group may be only a fragment of its pathway.

reaction | equation | compartment | EC | gene rule | PMID
Undecaprenyl-diphosphate phosphohydrolase | H2O + Bactoprenyl diphosphate -> Phosphate + 2 H+ + Undecaprenylphosphate | cytosol | 3.6.1.27 | VAA_RS12630 | -
UDPMurAc(oyl-L-Ala-D-gamma-Glu-L-Lys-D-Ala-D-Ala):undecaprenyl-phosphate phospho-N-acetylmuramoyl-pentapeptide-transferase | Undecaprenylphosphate + UDPMurAc(oyl-L-Ala-D-gamma-Glu-L-Lys-D-Ala-D-Ala) <-> UMP + MurAc(oyl-L-Ala-D-gamma-Glu-L-Lys-D-Ala-D-Ala)-diphospho- undecaprenol | cytosol | 2.7.8.13 | VAA_RS03890 | -
UDP-N-acetylmuramoyl-L-alanyl-gamma-D-glutamyl-meso-2,6-diaminopimeloyl-D-alanyl-D-alanine:undecaprenyl-phosphate phospho-N-acetylmuramoyl-pentapeptide-transferase | Undecaprenylphosphate + UDP-N-acetylmuramoyl-L-alanyl-D-glutamyl-6-carboxy-L-lysyl-D-alanyl- D-alanine <-> UMP + Undecaprenyl-diphospho-N-acetylmuramoyl-L-alanyl-D-glutamyl-meso-2-6-diaminopimeloyl-D-alanyl-D-alanine | cytosol | 2.7.8.13 | VAA_RS03890 | -
UDP-N-acetyl-D-glucosamine:undecaprenyl-diphospho-N-acetylmuramoyl-L-alanyl-gamma-D-glutamyl-meso-2,6-diaminopimeloyl-D-alanyl-D-alanine 4-beta-N-acetylglucosaminlytransferase | UDP-N-acetylglucosamine + Undecaprenyl-diphospho-N-acetylmuramoyl-L-alanyl-D-glutamyl-meso-2-6-diaminopimeloyl-D-alanyl-D-alanine <-> UDP + Undecaprenyl-diphospho-N-acetylmuramoyl--N-acetylglucosamine-L-ala-D-glu-meso-2-6-diaminopimeloyl-D-ala-D-ala | cytosol | 2.4.1.227 | VAA_RS03905 | -
Undecaprenyl-diphospho-N-acetylmuramoyl-(N-acetylglucosamine)- | ATP + NH3 + Undecaprenyl-diphospho-N-acetylmuramoyl--N-acetylglucosamine-L-ala-D-glu-meso-2-6-diaminopimeloyl-D-ala-D-ala -> ADP + Phosphate + H+ + Undecaprenyl-diphospho-N-acetylmuramoyl-(N-acetylglucosamine)-L-alanyl-D-glutaminyl-meso-2,6-diaminopimeloyl-D-alanyl-D-alanine | cytosol | 6.3.1.2 | VAA_RS00265 | -
UDP-N-acetyl-D-glucosamine:N-acetyl-alpha-D-muramyl(oyl-L-Ala-gamma-D-Glu-L-Lys-D-Ala-D-Ala)-diphosphoundecaprenol 4-beta-N-acetylglucosaminlytransferase | UDP-N-acetylglucosamine + MurAc(oyl-L-Ala-D-gamma-Glu-L-Lys-D-Ala-D-Ala)-diphospho- undecaprenol <-> UDP + Undecaprenyl-diphospho-N-acetylmuramoyl-(N-acetylglucosamine)-L-alanyl-gamma-D-glutamyl-L-lysyl-D-alanyl-D-alanine | cytosol | 2.4.1.227 | VAA_RS03905 | -
Undecaprenyl-diphospho-N-acetylmuramoyl-(N-acetylglucosamine)-L-alanyl-gamma-D-glutamyl-L-lysyl-D-alanyl-D-alanine:ammonia ligase (ADP-forming) | ATP + NH3 + Undecaprenyl-diphospho-N-acetylmuramoyl-(N-acetylglucosamine)-L-alanyl-gamma-D-glutamyl-L-lysyl-D-alanyl-D-alanine -> ADP + Phosphate + H+ + Undecaprenyl-diphospho-N-acetylmuramoyl-(N-acetylglucosamine)-L-alanyl-D-isoglutaminyl-L-lysyl-D-alanyl-D-alanine | cytosol | 6.3.5.- | VAA_RS00265 | -